tRNA charging in Flavonifractor plautii
Subsystem of YL31 (AGStecher/OMM12-Resource), a genome-scale metabolic model of Flavonifractor plautii. It holds 20 reactions and 22 genes.

reaction | equation | compartment | EC | gene rule | PMID
rxn06280_c0: L-Tyrosine:tRNA(Tyr) ligase (AMP-forming) | ATP + L-Tyrosine + tRNA(Tyr) <-> PPi + H+ + AMP + L-Tyrosyl-tRNA(Tyr) | cytosol | 6.1.1.1 | QQR05829_1 | -
rxn06300_c0: L-Alanine:tRNA(Ala) ligase (AMP-forming) | ATP + L-Alanine + tRNA(Ala) <-> PPi + H+ + AMP + L-Alanyl-tRNA | cytosol | 6.1.1.7 | QQR06649_1 | -
rxn06432_c0: L-Arginine:tRNA(Arg) ligase (AMP-forming) | ATP + L-Arginine + tRNA(Arg) <-> PPi + H+ + AMP + L-Arginyl-tRNA | cytosol | 6.1.1.19 | QQR07060_1 | -
rxn06434_c0: L-Asparagine:tRNA(Asn) ligase (AMP-forming) | ATP + L-Asparagine + tRNA(Asn) <-> PPi + H+ + AMP + Asn-tRNA(Asn) | cytosol | 6.1.1.22 | QQR04863_1 | -
rxn06435_c0: L-Cysteine:tRNA(Cys) ligase (AMP-forming) | ATP + L-Cysteine + tRNA(Cys) <-> PPi + H+ + AMP + L-Cysteinyl-tRNA(Cys) | cytosol | 6.1.1.16 | QQR05485_1 | -
rxn06437_c0: L-Glutamine:tRNA(Gln) ligase (AMP-forming) | ATP + L-Glutamine + tRNA(Gln) <-> PPi + H+ + AMP + Gln-tRNA(Gln) | cytosol | 6.1.1.18 | QQR05538_1 | -
rxn06438_c0: Glycine:tRNA(Gly) ligase (AMP-forming) | ATP + Glycine + tRNA(Gly) -> PPi + H+ + AMP + Glycyl-tRNA(Gly) | cytosol | 6.1.1.14 | QQR07641_1 | -
rxn06439_c0: L-Histidine:tRNA(His) ligase (AMP-forming) | ATP + L-Histidine + tRNA(His) <-> PPi + H+ + AMP + L-Histidyl-tRNA(His) | cytosol | 6.1.1.21 | QQR07625_1 | -
rxn06440_c0: L-Isoleucine:tRNA(Ile) ligase (AMP-forming) | ATP + L-Isoleucine + tRNA(Ile) -> PPi + H+ + AMP + L-Isoleucyl-tRNA(Ile) | cytosol | 6.1.1.5 | QQR04297_1 or QQR05187_1 | -
rxn06441_c0: L-Leucine:tRNA(Leu) ligase (AMP-forming) | ATP + L-Leucine + tRNA(Leu) <-> PPi + H+ + AMP + L-Leucyl-tRNA | cytosol | 6.1.1.4 | QQR05256_1 | -
rxn06443_c0: L-Methionine:tRNAMet ligase (AMP-forming) | ATP + L-Methionine + tRNA(Met) <-> PPi + H+ + AMP + L-Methionyl-tRNA | cytosol | 6.1.1.10 | QQR07470_1 | -
rxn06444_c0: L-Phenylalanine:tRNA(Ala) ligase (AMP-forming) | ATP + L-Phenylalanine + tRNA(Phe) <-> PPi + H+ + AMP + L-Phenylalanyl-tRNA(Phe) | cytosol | 6.1.1.20 | QQR06122_1 and QQR06123_1 | -
rxn06445_c0: L-Proline:tRNA(Pro) ligase (AMP-forming) | ATP + L-Proline + tRNA(Pro) <-> PPi + 2 H+ + AMP + L-Prolyl-tRNA(Pro) | cytosol | 6.1.1.15 | QQR07318_1 | -
rxn06446_c0: L-Serine:tRNA(Ser) ligase (AMP-forming) | ATP + L-Serine + tRNA(Ser) <-> PPi + 2 H+ + AMP + L-Seryl-tRNA(Ser) | cytosol | 6.1.1.11 | QQR07618_1 | -
rxn06447_c0: L-Threonine:tRNA(Thr) ligase (AMP-forming) | ATP + L-Threonine + tRNA(Thr) <-> PPi + 2 H+ + AMP + L-Threonyl-tRNA(Thr) | cytosol | 6.1.1.3 | QQR07268_1 | -
rxn06448_c0: L-Tryptophan -tRNA(Trp) ligase (AMP-forming) | ATP + L-Tryptophan + tRNA(Trp) -> PPi + H+ + AMP + L-Tryptophanyl-tRNA(Trp) | cytosol | 6.1.1.2 | QQR05703_1 | -
rxn06449_c0: L-Valine:tRNAVal ligase (AMP-forming) | ATP + L-Valine + tRNA(Val) <-> PPi + H+ + AMP + L-Valyl-tRNA(Val) | cytosol | 6.1.1.9 | QQR04297_1 or QQR05187_1 | -
rxn06936_c0: L-Aspartate:tRNA(Asp) ligase (AMP-forming) | ATP + L-Aspartate + tRNA(Asp) <-> PPi + H+ + AMP + L-Aspartyl-tRNA(Asp) | cytosol | 6.1.1.23 | QQR05033_1 or QQR07627_1 | -
rxn06937_c0: L-Glutamate:tRNA(Glu) ligase (AMP-forming) | ATP + L-Glutamate + tRNA-Glu -> PPi + H+ + AMP + L-Glutamyl-tRNA-Glu | cytosol | 6.1.1.17 | QQR05702_1 | -
rxn08857_c0: Lysyl-tRNA synthetase | ATP + L-Lysine + tRNA(Lys) <-> PPi + H+ + AMP + L-Lysine-tRNA (Lys) | cytosol | 6.1.1.6 | QQR05230_1 | -

Genes: QQR05829_1, QQR06649_1, QQR07060_1, QQR04863_1, QQR05485_1, QQR05538_1, QQR07641_1, QQR07625_1, QQR04297_1, QQR05187_1, QQR05256_1, QQR07470_1, QQR06122_1, QQR06123_1, QQR07318_1, QQR07618_1, QQR07268_1, QQR05703_1, QQR05033_1, QQR07627_1, QQR05702_1, QQR05230_1